ccme_p (ZOROLOLO/Chroococcidiopsis_GEM): wax esters biosynthesis II
Organism: an organism or community that the file does not name
33 reactions and 3 genes.

1. Butanoate:CoA ligase (AMP-forming), EC 6.2.1.2, 6.2.1.3
   ATP + CoA + Butyrate → PPi + H+ + AMP + Butyryl-CoA  (cytosol)
   Genes: NZ_CP083761_1_2260 or NZ_CP083761_1_5400 or NZ_CP083762_1_683

2. Palmitate:CoA ligase (AMP-forming), EC 6.2.1.2, 6.2.1.3
   ATP + CoA + Palmitate → PPi + H+ + AMP + Palmitoyl-CoA  (cytosol)
   Genes: NZ_CP083761_1_2260 or NZ_CP083761_1_5400 or NZ_CP083762_1_683

3. FACOAL140(ISO), EC 6.2.1.2, 6.2.1.3
   ATP + CoA + fa1 → PPi + AMP + fa1coa  (cytosol)
   Genes: NZ_CP083761_1_2260 or NZ_CP083761_1_5400 or NZ_CP083762_1_683

4. FACOAL150(anteiso), EC 6.2.1.2, 6.2.1.3
   ATP + CoA + fa4 → PPi + AMP + fa4coa  (cytosol)
   Genes: NZ_CP083761_1_2260 or NZ_CP083761_1_5400 or NZ_CP083762_1_683

5. FACOAL150(ISO), EC 6.2.1.2, 6.2.1.3
   ATP + CoA + fa3 → PPi + AMP + fa3coa  (cytosol)
   Genes: NZ_CP083761_1_2260 or NZ_CP083761_1_5400 or NZ_CP083762_1_683

6. FACOAL160(ISO), EC 6.2.1.2, 6.2.1.3
   ATP + CoA + fa6 → PPi + AMP + fa6coa  (cytosol)
   Genes: NZ_CP083761_1_2260 or NZ_CP083761_1_5400 or NZ_CP083762_1_683

7. FACOAL170(anteiso), EC 6.2.1.2, 6.2.1.3
   ATP + CoA + fa12 → PPi + AMP + fa12coa  (cytosol)
   Genes: NZ_CP083761_1_2260 or NZ_CP083761_1_5400 or NZ_CP083762_1_683

8. FACOAL170(ISO), EC 6.2.1.2, 6.2.1.3
   ATP + CoA + fa11 → PPi + AMP + fa11coa  (cytosol)
   Genes: NZ_CP083761_1_2260 or NZ_CP083761_1_5400 or NZ_CP083762_1_683

9. acyl-coenzyme A ligase, EC 6.2.1.2, 6.2.1.3
   ATP + CoA + Myristic acid → PPi + H+ + AMP + Myristoyl-CoA  (cytosol)
   Genes: NZ_CP083761_1_2260 or NZ_CP083761_1_5400 or NZ_CP083762_1_683

10. fatty-acid-CoA ligase (decanoate transport via vectoral Co-A coupling), EC 6.2.1.2, 6.2.1.3
   ATP [cytosol] + CoA [cytosol] + H+ [extracellular space] + Decanoate [extracellular space] → PPi [cytosol] + 2 H+ [cytosol] + AMP [cytosol] + Decanoyl-CoA [cytosol]
   Genes: NZ_CP083761_1_2260 or NZ_CP083761_1_5400 or NZ_CP083762_1_683

11. fatty-acid-CoA ligase (dodecanoate transport via vectoral Co-A coupling), EC 6.2.1.2, 6.2.1.3
   ATP [cytosol] + CoA [cytosol] + H+ [extracellular space] + ddca [extracellular space] → PPi [cytosol] + 2 H+ [cytosol] + AMP [cytosol] + Lauroyl-CoA [cytosol]
   Genes: NZ_CP083761_1_2260 or NZ_CP083761_1_5400 or NZ_CP083762_1_683

12. fatty-acid-CoA ligase (tetradecanoate transport via vectoral Co-A coupling), EC 6.2.1.2, 6.2.1.3
   ATP [cytosol] + CoA [cytosol] + H+ [extracellular space] + Myristic acid [extracellular space] → PPi [cytosol] + 2 H+ [cytosol] + AMP [cytosol] + Myristoyl-CoA [cytosol]
   Genes: NZ_CP083761_1_2260 or NZ_CP083761_1_5400 or NZ_CP083762_1_683

13. fatty-acid-CoA ligase (tetradecenoate transport via vectoral Co-A coupling), EC 6.2.1.2, 6.2.1.3
   ATP [cytosol] + CoA [cytosol] + H+ [extracellular space] + tetradecenoate [extracellular space] → PPi [cytosol] + H+ [cytosol] + AMP [cytosol] + Tetradecenoyl-CoA [cytosol]
   Genes: NZ_CP083761_1_2260 or NZ_CP083761_1_5400 or NZ_CP083762_1_683

14. fatty-acid-CoA ligase (hexadecanoate transport via vectoral Co-A coupling), EC 6.2.1.2, 6.2.1.3
   ATP [cytosol] + CoA [cytosol] + H+ [extracellular space] + Palmitate [extracellular space] → PPi [cytosol] + 2 H+ [cytosol] + AMP [cytosol] + Palmitoyl-CoA [cytosol]
   Genes: NZ_CP083761_1_2260 or NZ_CP083761_1_5400 or NZ_CP083762_1_683

15. fatty-acid-CoA ligase (hexadecenoate transport via vectoral Co-A coupling), EC 6.2.1.2, 6.2.1.3
   ATP [cytosol] + CoA [cytosol] + H+ [extracellular space] + hexadecenoate [extracellular space] → PPi [cytosol] + H+ [cytosol] + AMP [cytosol] + Hexadecenoyl-CoA [cytosol]
   Genes: NZ_CP083761_1_2260 or NZ_CP083761_1_5400 or NZ_CP083762_1_683

16. fatty-acid-CoA ligase (octadecanoate transport via vectoral Co-A coupling), EC 6.2.1.2, 6.2.1.3
   ATP [cytosol] + CoA [cytosol] + H+ [extracellular space] + ocdca [extracellular space] → PPi [cytosol] + 2 H+ [cytosol] + AMP [cytosol] + strcoa [cytosol]
   Genes: NZ_CP083761_1_2260 or NZ_CP083761_1_5400 or NZ_CP083762_1_683

17. fatty-acid-CoA ligase (octadecenoate transport via vectoral Co-A coupling), EC 6.2.1.2, 6.2.1.3
   ATP [cytosol] + CoA [cytosol] + H+ [extracellular space] + octadecenoate [extracellular space] → PPi [cytosol] + H+ [cytosol] + AMP [cytosol] + Octadecenoyl-CoA [cytosol]
   Genes: NZ_CP083761_1_2260 or NZ_CP083761_1_5400 or NZ_CP083762_1_683

18. fatty-acid-CoA ligase (hexanoate transport via vectoral Co-A coupling), EC 6.2.1.2, 6.2.1.3
   ATP [cytosol] + CoA [cytosol] + H+ [extracellular space] + Hexanoate [extracellular space] → PPi [cytosol] + 2 H+ [cytosol] + AMP [cytosol] + Hexanoyl-CoA [cytosol]
   Genes: NZ_CP083761_1_2260 or NZ_CP083761_1_5400 or NZ_CP083762_1_683

19. fatty-acid-CoA ligase (octanoate transport via vectoral Co-A coupling), EC 6.2.1.2, 6.2.1.3
   ATP [cytosol] + CoA [cytosol] + H+ [extracellular space] + octanoate [extracellular space] → PPi [cytosol] + 2 H+ [cytosol] + AMP [cytosol] + Octanoyl-CoA [cytosol]
   Genes: NZ_CP083761_1_2260 or NZ_CP083761_1_5400 or NZ_CP083762_1_683

20. octanoyl-CoA ligase, EC 6.2.1.2, 6.2.1.3
   ATP + CoA + octanoate → PPi + H+ + AMP + Octanoyl-CoA  (cytosol)
   Genes: NZ_CP083761_1_2260 or NZ_CP083761_1_5400 or NZ_CP083762_1_683

21. fatty-acid--CoA ligase (octadecynoate), EC 6.2.1.2, 6.2.1.3
   ATP + CoA + octadecynoate → PPi + AMP + Octadecynoyl-CoA  (cytosol)
   Genes: NZ_CP083761_1_2260 or NZ_CP083761_1_5400 or NZ_CP083762_1_683

22. acyl-coenzyme A ligase, EC 6.2.1.2, 6.2.1.3
   ATP + CoA + ocdca → PPi + H+ + AMP + strcoa  (cytosol)
   Genes: NZ_CP083761_1_2260 or NZ_CP083761_1_5400 or NZ_CP083762_1_683

23. acyl-coenzyme A ligase, EC 6.2.1.2, 6.2.1.3
   ATP + CoA + ddca → PPi + H+ + AMP + Lauroyl-CoA  (cytosol)
   Genes: NZ_CP083761_1_2260 or NZ_CP083761_1_5400 or NZ_CP083762_1_683

24. fatty-acid--CoA ligase (decanoate), peroxisomal, EC 6.2.1.2, 6.2.1.3
   ATP + CoA + Decanoate → PPi + H+ + AMP + Decanoyl-CoA  (cytosol)
   Genes: NZ_CP083761_1_2260 or NZ_CP083761_1_5400 or NZ_CP083762_1_683

25. fatty-acid--CoA ligase (Iso-C16:1), EC 6.2.1.2, 6.2.1.3
   ATP + CoA + Fatty acid (Iso-C16:1) ⇌ PPi + H+ + AMP + Iso-C16:1 CoA  (cytosol)
   Genes: NZ_CP083761_1_2260 or NZ_CP083761_1_5400 or NZ_CP083762_1_683

26. fatty-acid--CoA ligase (anteiso-C17:1), EC 6.2.1.2, 6.2.1.3
   ATP + CoA + Fatty acid (Anteiso-C17:1) ⇌ PPi + H+ + AMP + Anteiso-C17:1 CoA  (cytosol)
   Genes: NZ_CP083761_1_2260 or NZ_CP083761_1_5400 or NZ_CP083762_1_683

27. fatty-acid--CoA ligase (Iso-C17:1), EC 6.2.1.2, 6.2.1.3
   ATP + CoA + Fatty acid (Iso-C17:1) ⇌ PPi + H+ + AMP + Iso-C17:1 CoA  (cytosol)
   Genes: NZ_CP083761_1_2260 or NZ_CP083761_1_5400 or NZ_CP083762_1_683

28. fatty-acid--CoA ligase (Iso-C14:0), EC 6.2.1.2, 6.2.1.3
   ATP + CoA + fa1 → PPi + AMP + Iso-C14:0 CoA  (cytosol)
   Genes: NZ_CP083761_1_2260 or NZ_CP083761_1_5400 or NZ_CP083762_1_683

29. fatty-acid--CoA ligase (anteiso-C15:0), EC 6.2.1.2, 6.2.1.3
   ATP + CoA + fa4 → PPi + AMP + Anteiso-C15:0 CoA  (cytosol)
   Genes: NZ_CP083761_1_2260 or NZ_CP083761_1_5400 or NZ_CP083762_1_683

30. fatty-acid--CoA ligase (Iso-C15:0), EC 6.2.1.2, 6.2.1.3
   ATP + CoA + fa3 → PPi + AMP + Iso-C15:0 CoA  (cytosol)
   Genes: NZ_CP083761_1_2260 or NZ_CP083761_1_5400 or NZ_CP083762_1_683

31. fatty-acid--CoA ligase (Iso-C16:0), EC 6.2.1.2, 6.2.1.3
   ATP + CoA + fa6 → PPi + AMP + Iso-C16:0 CoA  (cytosol)
   Genes: NZ_CP083761_1_2260 or NZ_CP083761_1_5400 or NZ_CP083762_1_683

32. fatty-acid--CoA ligase (Iso-C17:0), EC 6.2.1.2, 6.2.1.3
   ATP + CoA + fa11 → PPi + AMP + Iso-C17:0 CoA  (cytosol)
   Genes: NZ_CP083761_1_2260 or NZ_CP083761_1_5400 or NZ_CP083762_1_683

33. acyl coa transferase (c18:1(c9)), EC 6.2.1.2, 6.2.1.3
   ATP + CoA + Oleate → PPi + H+ + AMP + cis-octadec-9-enoyl-coa  (cytosol)
   Genes: NZ_CP083761_1_2260 or NZ_CP083761_1_5400 or NZ_CP083762_1_683

Genes: NZ_CP083761_1_2260, NZ_CP083761_1_5400, NZ_CP083762_1_683